Pathway: Nitrogen cycle - Halosimplex pelagicum
KEGG pathway hpel01310
Organism: Halosimplex pelagicum (Prokaryotes > Archaea > Methanobacteriota > Halosimplex)
Projected from a reference pathway through KEGG orthologs, so not all of it need apply to this organism.
Class: Pathway map

This map is essentially the same as map00910 Nitrogen metabolism, but an emphasis here is how chemical compounds are transformed as a biogeochemical cycle and how different microorganisms are involved in specific transformation processes represented by KEGG module M numbers. They include: nitrogen fixation of converting atmospheric nitrogen to ammonia by diazotrophs, such as Rhizobium and Klebsiella, nitrification or oxidation of ammonia to nitrite and nitrate by denitrifying bacteria, such as Nitrosospira, denitrification or reduction of nitrate ultimately to molecular nitrogen by denitrifying bacteria, such as Pseudomonas, dissimilatory nitrate reduction from nitrate to ammonia by many bacteria including Enterobacteria, and annamox or anaerobic ammonium oxidation for conversion of nitrite and ammonium ion directly to molecular nitrogen by certain Planctomycetota. In the nitrogen cycle, eukaryotes are involved only in the energy-consuming assimilatory nitrate reduction. More details of organism groups responsible for each transformation step can be viewed from Taxonomy mapping.

Assimilatory nitrate reduction, nitrate => ammonia (module M00531, complete in this genome):
1. Nitrate => Nitrite. Nitrite + Acceptor + H2O <=> Nitrate + Reduced acceptor (R00798, EC 1.7.99.-). Catalysed by nitrate reductase / nitrite oxidoreductase, alpha subunit: HZS54_15595, HZS54_15630; nitrate reductase / nitrite oxidoreductase, beta subunit: HZS54_15590, HZS54_15635; assimilatory nitrate reductase catalytic subunit: HZS54_01865.
2. Nitrite => Ammonia. Ammonia + 2 H2O + 6 Oxidized ferredoxin <=> Nitrite + 6 Reduced ferredoxin + 6 H+ (R00790, EC 1.7.7.1). Catalysed by ferredoxin-nitrite reductase: HZS54_01850, HZS54_04965, HZS54_07465.

Denitrification, nitrate => nitrogen (module M00529, partly present):
1. Nitrate => Nitrite. Reaction R00798 (HZS54_15595, HZS54_15630, HZS54_15590, HZS54_15635, HZS54_01865), as in step 1 of module M00531.
2. Nitrite => Nitric oxide. Nitric oxide + H2O + Ferricytochrome c <=> Nitrite + Ferrocytochrome c + H+ (R00783, EC 1.7.2.1). Catalysed by nitrite reductase (NO-forming): nirK (HZS54_04105). Alternatively: Nitric oxide + H2O + Oxidized azurin <=> Nitrite + Reduced azurin + H+ (R00785, EC 1.7.2.1). Catalysed by nitrite reductase (NO-forming): nirK.
3. Nitric oxide => Nitrous oxide. 2 Nitric oxide + 2 Ferrocytochrome c + 2 H+ <=> Nitrous oxide + 2 Ferricytochrome c + H2O (R00294, EC 1.7.2.5). Catalysed by nitric oxide reductase subunit B: HZS54_24475.
4. Nitrous oxide => Nitrogen. Nitrogen + 2 Ferricytochrome c + H2O <=> Nitrous oxide + 2 Ferrocytochrome c + 2 H+ (R02804, EC 1.7.2.4). Catalysed by nitrous-oxide reductase: HZS54_21460.

Further reactions:
* Nitrate => Nitrite. Nitrate + Hydroquinone <=> Nitrite + Quinone + H2O (R09497, EC 1.7.5.1). Catalysed by nitrate reductase / nitrite oxidoreductase, alpha subunit: HZS54_15595, HZS54_15630; nitrate reductase / nitrite oxidoreductase, beta subunit: HZS54_15590, HZS54_15635.

Modules complete in this genome:
* Assimilatory nitrate reduction, nitrate => ammonia (M00531)
